4-hydroxyacetophenone degradation in an organism or community that the file does not name
Subsystem of GCA_000024265.1 (dienerlab/2026_strain_course), a genome-scale metabolic model of an organism or community that the file does not name. It holds 4 reactions and 1 gene.

- H2O + NAD + 4-Hydroxymuconic semialdehyde → 2 H+ + NADH + Maleylacetate in the cytosol. 4-Hydroxymuconic-semialdehyde:NAD+ oxidoreductase (EC 1.2.1.61), encoded by CP001726_1_1834. KEGG R05236; MetaNetX MNXR109412.
- H+ + NADH + Maleylacetate → NAD + 3-Oxoadipate in the cytosol. 3-oxoadipate:NAD+ oxidoreductase (EC 1.3.1.32), encoded by CP001726_1_1834. KEGG R02988; MetaNetX MNXR107871.
- H+ + NADPH + Maleylacetate → NADP + 3-Oxoadipate in the cytosol. 3-oxoadipate:NADP+ oxidoreductase (EC 1.3.1.32), encoded by CP001726_1_1834. KEGG R02989; MetaNetX MNXR107872.
- H+ + NADH + 5-Methylmaleylacetate → NAD + 2-Methyl-3-oxoadipate in the cytosol. maleylacetate reductase (EC 1.3.1.32), encoded by CP001726_1_1834.